Fatty acid biosynthesis - Salmonella enterica subsp. enterica serovar Newport SL254
KEGG pathway see00061
Organism: Salmonella enterica subsp. enterica serovar Newport SL254 (Prokaryotes > Bacteria > Enterobacteria > Salmonella)
Derived from the reference map by orthology, which does not show that the pathway is active here.
Class: Metabolism > Lipid metabolism

## Fatty acid biosynthesis, elongation (module M00083, complete in this genome)
(1) Acetyl-[acyl-carrier protein] + Malonyl-[acyl-carrier protein] => Acetoacetyl-[acp]. Acetyl-[acyl-carrier protein] + Malonyl-[acyl-carrier protein] <=> Acetoacetyl-[acp] + CO2 + Acyl-carrier protein (R04355, EC 2.3.1.179, 2.3.1.41). Catalysed by 3-oxoacyl-[acyl-carrier-protein] synthase I: SNSL254_A2567; 3-oxoacyl-[acyl-carrier-protein] synthase II: fabF (SNSL254_A1296).
(2) Acetoacetyl-[acp] <=> (3R)-3-Hydroxybutanoyl-[acyl-carrier protein]. (3R)-3-Hydroxybutanoyl-[acyl-carrier protein] + NADP+ <=> Acetoacetyl-[acp] + NADPH + H+ (R04533, EC 1.1.1.100). Catalysed by 3-oxoacyl-[acyl-carrier protein] reductase: fabG (SNSL254_A1294).
(3) (3R)-3-Hydroxybutanoyl-[acyl-carrier protein] <=> But-2-enoyl-[acyl-carrier protein]. (3R)-3-Hydroxybutanoyl-[acyl-carrier protein] <=> But-2-enoyl-[acyl-carrier protein] + H2O (R04428, EC 4.2.1.59). Catalysed by 3-hydroxyacyl-[acyl-carrier protein] dehydratase / trans-2-decenoyl-[acyl-carrier protein] isomerase: fabA (SNSL254_A1108); 3-hydroxyacyl-[acyl-carrier-protein] dehydratase: fabZ (SNSL254_A0249).
(4) But-2-enoyl-[acyl-carrier protein] <=> Butyryl-[acp]. Butyryl-[acp] + NAD+ <=> But-2-enoyl-[acyl-carrier protein] + NADH + H+ (R04429, EC 1.3.1.9). Catalysed by enoyl-[acyl-carrier protein] reductase I: fabI (SNSL254_A1823). Alternatively: Butyryl-[acp] + NADP+ <=> But-2-enoyl-[acyl-carrier protein] + NADPH + H+ (R04430, EC 1.3.1.10). Catalysed by enoyl-[acyl-carrier protein] reductase I: fabI.
(5) Butyryl-[acp] + Malonyl-[acyl-carrier protein] => 3-Oxohexanoyl-[acp]. Butyryl-[acp] + Malonyl-[acyl-carrier protein] <=> 3-Oxohexanoyl-[acp] + CO2 + Acyl-carrier protein (R04952, EC 2.3.1.179, 2.3.1.41). Catalysed by 3-oxoacyl-[acyl-carrier-protein] synthase I: SNSL254_A2567; 3-oxoacyl-[acyl-carrier-protein] synthase II: fabF.
(6) 3-Oxohexanoyl-[acp] <=> (3R)-3-Hydroxyhexanoyl-[acyl-carrier protein]. (3R)-3-Hydroxyhexanoyl-[acyl-carrier protein] + NADP+ <=> 3-Oxohexanoyl-[acp] + NADPH + H+ (R04953, EC 1.1.1.100). Catalysed by 3-oxoacyl-[acyl-carrier protein] reductase: fabG.
(7) (3R)-3-Hydroxyhexanoyl-[acyl-carrier protein] <=> trans-Hex-2-enoyl-[acp]. (3R)-3-Hydroxyhexanoyl-[acyl-carrier protein] <=> trans-Hex-2-enoyl-[acp] + H2O (R04954, EC 4.2.1.59). Catalysed by 3-hydroxyacyl-[acyl-carrier protein] dehydratase / trans-2-decenoyl-[acyl-carrier protein] isomerase: fabA; 3-hydroxyacyl-[acyl-carrier-protein] dehydratase: fabZ.
(8) trans-Hex-2-enoyl-[acp] <=> Hexanoyl-[acp]. Hexanoyl-[acp] + NAD+ <=> trans-Hex-2-enoyl-[acp] + NADH + H+ (R04955, EC 1.3.1.9). Catalysed by enoyl-[acyl-carrier protein] reductase I: fabI. Alternatively: Hexanoyl-[acp] + NADP+ <=> trans-Hex-2-enoyl-[acp] + NADPH + H+ (R04956, EC 1.3.1.10). Catalysed by enoyl-[acyl-carrier protein] reductase I: fabI.
(9) Hexanoyl-[acp] + Malonyl-[acyl-carrier protein] => 3-Oxooctanoyl-[acp]. Hexanoyl-[acp] + Malonyl-[acyl-carrier protein] <=> 3-Oxooctanoyl-[acp] + CO2 + Acyl-carrier protein (R04957, EC 2.3.1.179, 2.3.1.41). Catalysed by 3-oxoacyl-[acyl-carrier-protein] synthase I: SNSL254_A2567; 3-oxoacyl-[acyl-carrier-protein] synthase II: fabF.
(10) 3-Oxooctanoyl-[acp] <=> (3R)-3-Hydroxyoctanoyl-[acyl-carrier protein]. (3R)-3-Hydroxyoctanoyl-[acyl-carrier protein] + NADP+ <=> 3-Oxooctanoyl-[acp] + NADPH + H+ (R04536, EC 1.1.1.100). Catalysed by 3-oxoacyl-[acyl-carrier protein] reductase: fabG.
(11) (3R)-3-Hydroxyoctanoyl-[acyl-carrier protein] <=> trans-Oct-2-enoyl-[acp]. (3R)-3-Hydroxyoctanoyl-[acyl-carrier protein] <=> trans-Oct-2-enoyl-[acp] + H2O (R04537, EC 4.2.1.59). Catalysed by 3-hydroxyacyl-[acyl-carrier protein] dehydratase / trans-2-decenoyl-[acyl-carrier protein] isomerase: fabA; 3-hydroxyacyl-[acyl-carrier-protein] dehydratase: fabZ.
(12) trans-Oct-2-enoyl-[acp] <=> Octanoyl-[acp]. Octanoyl-[acp] + NAD+ <=> trans-Oct-2-enoyl-[acp] + NADH + H+ (R04958, EC 1.3.1.9). Catalysed by enoyl-[acyl-carrier protein] reductase I: fabI. Alternatively: Octanoyl-[acp] + NADP+ <=> trans-Oct-2-enoyl-[acp] + NADPH + H+ (R04959, EC 1.3.1.10). Catalysed by enoyl-[acyl-carrier protein] reductase I: fabI.
(13) Octanoyl-[acp] + Malonyl-[acyl-carrier protein] => 3-Oxodecanoyl-[acp]. Octanoyl-[acp] + Malonyl-[acyl-carrier protein] <=> 3-Oxodecanoyl-[acp] + CO2 + Acyl-carrier protein (R04960, EC 2.3.1.179, 2.3.1.41). Catalysed by 3-oxoacyl-[acyl-carrier-protein] synthase I: SNSL254_A2567; 3-oxoacyl-[acyl-carrier-protein] synthase II: fabF.
(14) 3-Oxodecanoyl-[acp] <=> (3R)-3-Hydroxydecanoyl-[acyl-carrier protein]. (3R)-3-Hydroxydecanoyl-[acyl-carrier protein] + NADP+ <=> 3-Oxodecanoyl-[acp] + NADPH (R04534, EC 1.1.1.100). Catalysed by 3-oxoacyl-[acyl-carrier protein] reductase: fabG.
(15) (3R)-3-Hydroxydecanoyl-[acyl-carrier protein] <=> trans-Dec-2-enoyl-[acp]. (3R)-3-Hydroxydecanoyl-[acyl-carrier protein] <=> trans-Dec-2-enoyl-[acp] + H2O (R04535, EC 4.2.1.59). Catalysed by 3-hydroxyacyl-[acyl-carrier protein] dehydratase / trans-2-decenoyl-[acyl-carrier protein] isomerase: fabA; 3-hydroxyacyl-[acyl-carrier-protein] dehydratase: fabZ.
(16) trans-Dec-2-enoyl-[acp] <=> Decanoyl-[acp]. Decanoyl-[acp] + NAD+ <=> trans-Dec-2-enoyl-[acp] + NADH + H+ (R04961, EC 1.3.1.9). Catalysed by enoyl-[acyl-carrier protein] reductase I: fabI. Alternatively: Decanoyl-[acp] + NADP+ <=> trans-Dec-2-enoyl-[acp] + NADPH + H+ (R04962, EC 1.3.1.10). Catalysed by enoyl-[acyl-carrier protein] reductase I: fabI.
(17) Decanoyl-[acp] + Malonyl-[acyl-carrier protein] => 3-Oxododecanoyl-[acp]. Decanoyl-[acp] + Malonyl-[acyl-carrier protein] <=> 3-Oxododecanoyl-[acp] + CO2 + Acyl-carrier protein (R04963, EC 2.3.1.179, 2.3.1.41). Catalysed by 3-oxoacyl-[acyl-carrier-protein] synthase I: SNSL254_A2567; 3-oxoacyl-[acyl-carrier-protein] synthase II: fabF.
(18) 3-Oxododecanoyl-[acp] <=> (3R)-3-Hydroxydodecanoyl-[acyl-carrier protein]. (3R)-3-Hydroxydodecanoyl-[acyl-carrier protein] + NADP+ <=> 3-Oxododecanoyl-[acp] + NADPH + H+ (R04964, EC 1.1.1.100). Catalysed by 3-oxoacyl-[acyl-carrier protein] reductase: fabG.
(19) (3R)-3-Hydroxydodecanoyl-[acyl-carrier protein] <=> trans-Dodec-2-enoyl-[acp]. (3R)-3-Hydroxydodecanoyl-[acyl-carrier protein] <=> trans-Dodec-2-enoyl-[acp] + H2O (R04965, EC 4.2.1.59). Catalysed by 3-hydroxyacyl-[acyl-carrier protein] dehydratase / trans-2-decenoyl-[acyl-carrier protein] isomerase: fabA; 3-hydroxyacyl-[acyl-carrier-protein] dehydratase: fabZ.
(20) trans-Dodec-2-enoyl-[acp] <=> Dodecanoyl-[acyl-carrier protein]. Dodecanoyl-[acyl-carrier protein] + NAD+ <=> trans-Dodec-2-enoyl-[acp] + NADH + H+ (R04724, EC 1.3.1.9). Catalysed by enoyl-[acyl-carrier protein] reductase I: fabI. Alternatively: Dodecanoyl-[acyl-carrier protein] + NADP+ <=> trans-Dodec-2-enoyl-[acp] + NADPH + H+ (R04725, EC 1.3.1.10). Catalysed by enoyl-[acyl-carrier protein] reductase I: fabI.
(21) Dodecanoyl-[acyl-carrier protein] + Malonyl-[acyl-carrier protein] => 3-Oxotetradecanoyl-[acp]. Dodecanoyl-[acyl-carrier protein] + Malonyl-[acyl-carrier protein] <=> 3-Oxotetradecanoyl-[acp] + CO2 + Acyl-carrier protein (R04726, EC 2.3.1.179, 2.3.1.41). Catalysed by 3-oxoacyl-[acyl-carrier-protein] synthase I: SNSL254_A2567; 3-oxoacyl-[acyl-carrier-protein] synthase II: fabF.
(22) 3-Oxotetradecanoyl-[acp] <=> (3R)-3-Hydroxytetradecanoyl-[acyl-carrier protein]. (3R)-3-Hydroxytetradecanoyl-[acyl-carrier protein] + NADP+ <=> 3-Oxotetradecanoyl-[acp] + NADPH + H+ (R04566, EC 1.1.1.100). Catalysed by 3-oxoacyl-[acyl-carrier protein] reductase: fabG.
(23) (3R)-3-Hydroxytetradecanoyl-[acyl-carrier protein] <=> trans-Tetradec-2-enoyl-[acp]. (3R)-3-Hydroxytetradecanoyl-[acyl-carrier protein] <=> trans-Tetradec-2-enoyl-[acp] + H2O (R04568, EC 4.2.1.59). Catalysed by 3-hydroxyacyl-[acyl-carrier protein] dehydratase / trans-2-decenoyl-[acyl-carrier protein] isomerase: fabA; 3-hydroxyacyl-[acyl-carrier-protein] dehydratase: fabZ.
(24) trans-Tetradec-2-enoyl-[acp] <=> Tetradecanoyl-[acp]. Tetradecanoyl-[acp] + NAD+ <=> trans-Tetradec-2-enoyl-[acp] + NADH + H+ (R04966, EC 1.3.1.9). Catalysed by enoyl-[acyl-carrier protein] reductase I: fabI. Alternatively: Tetradecanoyl-[acp] + NADP+ <=> trans-Tetradec-2-enoyl-[acp] + NADPH + H+ (R04967, EC 1.3.1.10). Catalysed by enoyl-[acyl-carrier protein] reductase I: fabI.
(25) Tetradecanoyl-[acp] + Malonyl-[acyl-carrier protein] => 3-Oxohexadecanoyl-[acp]. Tetradecanoyl-[acp] + Malonyl-[acyl-carrier protein] <=> 3-Oxohexadecanoyl-[acp] + CO2 + Acyl-carrier protein (R04968, EC 2.3.1.179, 2.3.1.41). Catalysed by 3-oxoacyl-[acyl-carrier-protein] synthase I: SNSL254_A2567; 3-oxoacyl-[acyl-carrier-protein] synthase II: fabF.
(26) 3-Oxohexadecanoyl-[acp] <=> (3R)-3-Hydroxypalmitoyl-[acyl-carrier protein]. (3R)-3-Hydroxypalmitoyl-[acyl-carrier protein] + NADP+ <=> 3-Oxohexadecanoyl-[acp] + NADPH + H+ (R04543, EC 1.1.1.100). Catalysed by 3-oxoacyl-[acyl-carrier protein] reductase: fabG.
(27) (3R)-3-Hydroxypalmitoyl-[acyl-carrier protein] <=> trans-Hexadec-2-enoyl-[acp]. (3R)-3-Hydroxypalmitoyl-[acyl-carrier protein] <=> trans-Hexadec-2-enoyl-[acp] + H2O (R04544, EC 4.2.1.59). Catalysed by 3-hydroxyacyl-[acyl-carrier protein] dehydratase / trans-2-decenoyl-[acyl-carrier protein] isomerase: fabA; 3-hydroxyacyl-[acyl-carrier-protein] dehydratase: fabZ.
(28) trans-Hexadec-2-enoyl-[acp] <=> Hexadecanoyl-[acp]. Hexadecanoyl-[acp] + NAD+ <=> trans-Hexadec-2-enoyl-[acp] + NADH + H+ (R04969, EC 1.3.1.9). Catalysed by enoyl-[acyl-carrier protein] reductase I: fabI. Alternatively: Hexadecanoyl-[acp] + NADP+ <=> trans-Hexadec-2-enoyl-[acp] + NADPH + H+ (R04970, EC 1.3.1.10). Catalysed by enoyl-[acyl-carrier protein] reductase I: fabI.

## Fatty acid biosynthesis, initiation (module M00082, complete in this genome)
(1) Acetyl-CoA <=> Malonyl-CoA. ATP + Acetyl-CoA + HCO3- <=> ADP + Orthophosphate + Malonyl-CoA (R00742, EC 6.4.1.2). Catalysed by acetyl-CoA carboxylase, biotin carboxylase subunit: accC (SNSL254_A3643); acetyl-CoA carboxylase carboxyl transferase subunit alpha: accA (SNSL254_A0254); acetyl-CoA carboxylase carboxyl transferase subunit beta: accD (SNSL254_A2554); acetyl-CoA carboxylase biotin carboxyl carrier protein: accB (SNSL254_A3642).
(2) Malonyl-CoA => Malonyl-[acyl-carrier protein]. Malonyl-CoA + Acyl-carrier protein <=> CoA + Malonyl-[acyl-carrier protein] (R01626, EC 2.3.1.39). Catalysed by [acyl-carrier-protein] S-malonyltransferase: fabD (SNSL254_A1293).
(3) From the substrate of step 1: Acetyl-CoA => Acetyl-[acyl-carrier protein]. Reaction R01624. No gene is listed for this step.
(4) Acetyl-[acyl-carrier protein] + Malonyl-[acyl-carrier protein] => Acetoacetyl-[acp]. Reaction R04355 (SNSL254_A2567, fabF), as in step 1 of module M00083.
* Alternative to steps 3-4: Acetyl-CoA + Malonyl-[acyl-carrier protein] => Acetoacetyl-[acp]. Acetyl-CoA + Malonyl-[acyl-carrier protein] <=> Acetoacetyl-[acp] + CoA + CO2 (R10707, EC 2.3.1.180). Catalysed by 3-oxoacyl-[acyl-carrier-protein] synthase III: fabH (SNSL254_A1292).

## Further reactions
* Hexadecanoic acid => Palmitoyl-CoA. ATP + Hexadecanoic acid + CoA <=> AMP + Palmitoyl-CoA + Diphosphate (R01280, EC 6.2.1.3). Catalysed by long-chain-fatty-acid---CoA ligase: SNSL254_A1958.
* Acyl-[acyl-carrier protein] + Malonyl-[acyl-carrier protein] => 3-Oxoacyl-[acyl-carrier protein]. Acyl-[acyl-carrier protein] + Malonyl-[acyl-carrier protein] <=> 3-Oxoacyl-[acyl-carrier protein] + CO2 + Acyl-carrier protein (R02768, EC 2.3.1.179, 2.3.1.41). Catalysed by 3-oxoacyl-[acyl-carrier-protein] synthase I: SNSL254_A2567; 3-oxoacyl-[acyl-carrier-protein] synthase II: fabF.
* 3-Oxoacyl-[acyl-carrier protein] <=> (3R)-3-Hydroxyacyl-[acyl-carrier protein]. (3R)-3-Hydroxyacyl-[acyl-carrier protein] + NADP+ <=> 3-Oxoacyl-[acyl-carrier protein] + NADPH + H+ (R02767, EC 1.1.1.100). Catalysed by 3-oxoacyl-[acyl-carrier protein] reductase: fabG.
* (3R)-3-Hydroxyacyl-[acyl-carrier protein] <=> trans-2,3-Dehydroacyl-[acyl-carrier protein]. (3R)-3-Hydroxyacyl-[acyl-carrier protein] <=> trans-2,3-Dehydroacyl-[acyl-carrier protein] + H2O (R10208, EC 4.2.1.59). Catalysed by 3-hydroxyacyl-[acyl-carrier protein] dehydratase / trans-2-decenoyl-[acyl-carrier protein] isomerase: fabA; 3-hydroxyacyl-[acyl-carrier-protein] dehydratase: fabZ.
* trans-2,3-Dehydroacyl-[acyl-carrier protein] <=> Acyl-[acyl-carrier protein]. Acyl-[acyl-carrier protein] + NAD+ <=> trans-2,3-Dehydroacyl-[acyl-carrier protein] + NADH + H+ (R01403, EC 1.3.1.9). Catalysed by enoyl-[acyl-carrier protein] reductase I: fabI.
* trans-2,3-Dehydroacyl-[acyl-carrier protein] <=> Acyl-[acyl-carrier protein]. Acyl-[acyl-carrier protein] + NADP+ <=> trans-2,3-Dehydroacyl-[acyl-carrier protein] + NADPH + H+ (R01404, EC 1.3.1.10). Catalysed by enoyl-[acyl-carrier protein] reductase I: fabI.
* Hexadecanoyl-[acp] + Malonyl-[acyl-carrier protein] => 3-Oxostearoyl-[acp]. Hexadecanoyl-[acp] + Malonyl-[acyl-carrier protein] <=> 3-Oxostearoyl-[acp] + Acyl-carrier protein + CO2 (R07762, EC 2.3.1.179, 2.3.1.41). Catalysed by 3-oxoacyl-[acyl-carrier-protein] synthase I: SNSL254_A2567; 3-oxoacyl-[acyl-carrier-protein] synthase II: fabF.
* 3-Oxostearoyl-[acp] <=> (3R)-3-Hydroxyoctadecanoyl-[acyl-carrier protein]. 3-Oxostearoyl-[acp] + NADPH + H+ <=> (3R)-3-Hydroxyoctadecanoyl-[acyl-carrier protein] + NADP+ (R07763, EC 1.1.1.100). Catalysed by 3-oxoacyl-[acyl-carrier protein] reductase: fabG.
* (3R)-3-Hydroxyoctadecanoyl-[acyl-carrier protein] <=> (2E)-Octadecenoyl-[acp]. (3R)-3-Hydroxyoctadecanoyl-[acyl-carrier protein] <=> (2E)-Octadecenoyl-[acp] + H2O (R07764, EC 2.3.1.-, 4.2.1.-). Catalysed by 3-hydroxyacyl-[acyl-carrier-protein] dehydratase: fabZ.
* (2E)-Octadecenoyl-[acp] <=> Octadecanoyl-[acyl-carrier protein]. (2E)-Octadecenoyl-[acp] + NADH + H+ <=> Octadecanoyl-[acyl-carrier protein] + NAD+ (R07765, EC 1.3.1.9). Catalysed by enoyl-[acyl-carrier protein] reductase I: fabI.
* trans-Dec-2-enoyl-[acp] <=> cis-Dec-3-enoyl-[acp] (R07639, EC 5.3.3.14). Catalysed by 3-hydroxyacyl-[acyl-carrier protein] dehydratase / trans-2-decenoyl-[acyl-carrier protein] isomerase: fabA.
* Long-chain fatty acid => Long-chain acyl-CoA. ATP + Long-chain fatty acid + CoA <=> AMP + Diphosphate + Long-chain acyl-CoA (R00390, EC 6.2.1.3). Catalysed by long-chain-fatty-acid---CoA ligase: SNSL254_A1958.

## Compounds on the reference map, across all species
Acetyl-CoA; Malonyl-CoA; Palmitoyl-CoA; Acyl-[acyl-carrier protein]; Acyl-carrier protein; Hexadecanoic acid; Malonate; Long-chain fatty acid; 3-Oxoacyl-[acyl-carrier protein]; trans-2,3-Dehydroacyl-[acyl-carrier protein]; (9Z)-Octadecenoic acid; Oleoyl-[acyl-carrier protein]; Malonyl-[acyl-carrier protein]; (3R)-3-Hydroxyacyl-[acyl-carrier protein]; Octadecanoic acid; Decanoic acid; Dodecanoic acid; Long-chain acyl-CoA; Acetyl-[acyl-carrier protein]; Octadecanoyl-[acyl-carrier protein]; cis-Dec-3-enoyl-[acp]; But-2-enoyl-[acyl-carrier protein]; (3R)-3-Hydroxybutanoyl-[acyl-carrier protein]; (3R)-3-Hydroxydecanoyl-[acyl-carrier protein]; (3R)-3-Hydroxyoctanoyl-[acyl-carrier protein]; (3R)-3-Hydroxypalmitoyl-[acyl-carrier protein]; (3R)-3-Hydroxytetradecanoyl-[acyl-carrier protein]; Dodecanoyl-[acyl-carrier protein]; Acetoacetyl-[acp]; Butyryl-[acp]; 3-Oxohexanoyl-[acp]; (3R)-3-Hydroxyhexanoyl-[acyl-carrier protein]; trans-Hex-2-enoyl-[acp]; Hexanoyl-[acp]; 3-Oxooctanoyl-[acp]; trans-Oct-2-enoyl-[acp]; Octanoyl-[acp]; 3-Oxodecanoyl-[acp]; trans-Dec-2-enoyl-[acp]; Decanoyl-[acp]; 3-Oxododecanoyl-[acp]; (3R)-3-Hydroxydodecanoyl-[acyl-carrier protein]; trans-Dodec-2-enoyl-[acp]; 3-Oxotetradecanoyl-[acp]; trans-Tetradec-2-enoyl-[acp]; Tetradecanoyl-[acp]; 3-Oxohexadecanoyl-[acp]; trans-Hexadec-2-enoyl-[acp]; Hexadecanoyl-[acp]; Octanoic acid; Tetradecanoic acid; (9Z)-Hexadecenoic acid; 3-Oxostearoyl-[acp]; (3R)-3-Hydroxyoctadecanoyl-[acyl-carrier protein]; (2E)-Octadecenoyl-[acp]; Hexadecenoyl-[acyl-carrier protein]; Long-chain acyl-[acyl-carrier protein]; n-7 Unsaturated acyl-[acyl-carrier protein]

## Modules complete in this genome
* beta-Oxidation, acyl-CoA synthesis (M00086)
* Fatty acid biosynthesis, initiation (M00082)
* Fatty acid biosynthesis, elongation (M00083)

## Related pathways
* Citrate cycle (TCA cycle); Fatty acid degradation; Mycolic acid biosynthesis; beta-Alanine metabolism; Glycerolipid metabolism; Glycerophospholipid metabolism; Pyruvate metabolism; Lipoic acid metabolism
